Nostoc_punctiforme_PCC_73102_net_KBase_model (jackmeersman/ComputationalBiologyResearch): Glycerophospholipid metabolism
Organism: Nostoc punctiforme PCC 73102
8 reactions and 11 genes.
The model file names no subsystems; reactions are grouped by the subsystem or pathway that their identifiers have in BiGG, VMH, KEGG or MetaCyc, so a group may be only a fragment of its pathway.

- H2O + Glycerophosphocholine => H+ + Glycerol-3-phosphate + Choline in the cytosol_0. sn-Glycero-3-phosphocholine glycerophosphohydrolase (EC 3.1.4.2, 3.1.4.46), encoded by kb|g.27055.CDS.6553 or kb|g.27055.CDS.7302 or kb|g.27055.CDS.538 or kb|g.27055.CDS.6631 or kb|g.27055.CDS.6879.
- NADP + Glycerol-3-phosphate <=> NADPH + H+ + Glycerone-phosphate in the cytosol_0. sn-Glycerol-3-phosphate:NADP+ 2-oxidoreductase (EC 1.1.1.94), encoded by ((kb|g.27055.CDS.1713)) or ((kb|g.27055.CDS.1713)).
- NAD + Glycerol-3-phosphate <=> NADH + H+ + Glycerone-phosphate in the cytosol_0. sn-Glycerol-3-phosphate:NAD+ 2-oxidoreductase (EC 1.1.1.8, 1.1.1.94), encoded by ((kb|g.27055.CDS.1713)) or ((kb|g.27055.CDS.1713)).
- Sterol + Lecithin <=> 2-Lysolecithin + Steryl ester in the cytosol_0. Phosphatidylcholine:sterol O-acyltransferase (EC 2.3.1.43), encoded by kb|g.27055.CDS.3643.
- CTP + Phosphoethanolamine <=> PPi + CDPethanolamine in the cytosol_0. CTP:ethanolamine-phosphate cytidylyltransferase (EC 2.7.7.14), encoded by kb|g.27055.CDS.5317 or kb|g.27055.CDS.307.
- H2O + Glycerophosphoethanolamine => H+ + Glycerol-3-phosphate + Aminoethanol in the cytosol_0. sn-Glycero-3-phosphoethanolamine glycerophosphohydrolase (EC 3.1.4.2, 3.1.4.46), encoded by kb|g.27055.CDS.6631 or kb|g.27055.CDS.6879 or kb|g.27055.CDS.6553 or kb|g.27055.CDS.7302 or kb|g.27055.CDS.538.
- Aminoethanol => NH3 + Acetaldehyde in the cytosol_0. ethanolamine ammonia lyase acetaldehyde forming (EC 4.3.1.7), encoded by kb|g.27055.CDS.2807.
- Geranylgeranyl diphosphate + sn-3-O-(Geranylgeranyl)glycerol 1-phosphate <=> PPi + H+ + 2,3-Bis-O-(geranylgeranyl)glycerol 1-phosphate in the cytosol_0. Geranylgeranyl diphosphate sn 3 O geranylgeranylglycerol 1 phosphate geranylgeranyltransferase (EC 2.5.1.42), encoded by kb|g.27055.CDS.1769.